Formation and hydrolysis of cholesterol esters in Homo sapiens
Subsystem of blankName (saracardoso/Metabolic_Models), a genome-scale metabolic model of Homo sapiens. It holds 173 reactions and 4 genes.

reaction | equation | compartment | EC | gene rule | PMID
MAR03538 | cholesterol-ester-laur + H2O -> cholesterol + H+ + lauric acid | lysosome | 3.1.1.13 | LIPA or CEL | -
MAR03539 | cholesterol-ester-tridec + H2O -> cholesterol + H+ + tridecylic acid | lysosome | 3.1.1.13 | LIPA or CEL | -
MAR03540 | cholesterol-ester-myrist + H2O -> cholesterol + H+ + myristic acid | lysosome | 3.1.1.13 | LIPA or CEL | -
MAR03541 | cholesterol-ester-9-tetrade + H2O -> (9E)-tetradecenoic acid + cholesterol + H+ | lysosome | 3.1.1.13 | LIPA or CEL | -
MAR03542 | cholesterol-ester-7-tetrade + H2O -> (7Z)-tetradecenoic acid + cholesterol + H+ | lysosome | 3.1.1.13 | LIPA or CEL | -
MAR03543 | cholesterol-ester-5-tetra + H2O -> cholesterol + H+ + physeteric acid | lysosome | 3.1.1.13 | LIPA or CEL | -
MAR03544 | cholesterol-ester-penta + H2O -> cholesterol + H+ + pentadecylic acid | lysosome | 3.1.1.13 | LIPA or CEL | -
MAR03545 | cholesterol-ester-palm + H2O -> cholesterol + H+ + palmitate | lysosome | 3.1.1.13 | LIPA or CEL | 11230747, 8112342
MAR03546 | cholesterol-ester-7-hexa + H2O -> 7-palmitoleic acid + cholesterol + H+ | lysosome | 3.1.1.13 | LIPA or CEL | -
MAR03547 | cholesterol-ester-palmn + H2O -> cholesterol + H+ + palmitolate | lysosome | 3.1.1.13 | LIPA or CEL | -
MAR03548 | cholesterol-ester-hepta + H2O -> cholesterol + H+ + margaric acid | lysosome | 3.1.1.13 | LIPA or CEL | -
MAR03549 | cholesterol-ester-10-hepta + H2O -> (10Z)-heptadecenoic acid + cholesterol + H+ | lysosome | 3.1.1.13 | LIPA or CEL | -
MAR03550 | cholesterol-ester-9-heptade + H2O -> 9-heptadecylenic acid + cholesterol + H+ | lysosome | 3.1.1.13 | LIPA or CEL | -
MAR03551 | cholesterol-ester-stea + H2O -> cholesterol + H+ + stearate | lysosome | 3.1.1.13 | LIPA or CEL | 11230747, 8112342
MAR03552 | cholesterol-ester-ol + H2O -> cholesterol + H+ + oleate | lysosome | 3.1.1.13 | LIPA or CEL | 11230747, 8112342
MAR03553 | cholesterol-ester-13-octade + H2O -> (13Z)-octadecenoic acid + cholesterol + H+ | lysosome | 3.1.1.13 | LIPA or CEL | -
MAR03554 | cholesterol-ester-cis-vac + H2O -> cholesterol + cis-vaccenic acid + H+ | lysosome | 3.1.1.13 | LIPA or CEL | -
MAR03555 | cholesterol-ester-9-octa + H2O -> cholesterol + elaidate + H+ | lysosome | 3.1.1.13 | LIPA or CEL | -
MAR03556 | cholesterol-ester-7-octade + H2O -> (7Z)-octadecenoic acid + cholesterol + H+ | lysosome | 3.1.1.13 | LIPA or CEL | -
MAR03557 | cholesterol-ester-6,9-octa + H2O -> (6Z,9Z)-octadecadienoic acid + cholesterol + H+ | lysosome | 3.1.1.13 | LIPA or CEL | -
MAR03558 | cholesterol-ester-nanode + H2O -> cholesterol + H+ + nonadecylic acid | lysosome | 3.1.1.13 | LIPA or CEL | -
MAR03559 | cholesterol-ester-eico + H2O -> cholesterol + eicosanoate + H+ | lysosome | 3.1.1.13 | LIPA or CEL | -
MAR03560 | cholesterol-ester-13-eicose + H2O -> (13Z)-eicosenoic acid + cholesterol + H+ | lysosome | 3.1.1.13 | LIPA or CEL | -
MAR03561 | cholesterol-ester-11-eico + H2O -> cholesterol + cis-gondoic acid + H+ | lysosome | 3.1.1.13 | LIPA or CEL | -
MAR03562 | cholesterol-ester-9-eicose + H2O -> 9-eicosenoic acid + cholesterol + H+ | lysosome | 3.1.1.13 | LIPA or CEL | -
MAR03563 | cholesterol-ester-8,11-eico + H2O -> 8,11-eicosadienoic acid + cholesterol + H+ | lysosome | 3.1.1.13 | LIPA or CEL | -
MAR03564 | cholesterol-ester-5,8,11-eico + H2O -> cholesterol + H+ + mead acid | lysosome | 3.1.1.13 | LIPA or CEL | -
MAR03565 | cholesterol-ester-heneico + H2O -> cholesterol + H+ + henicosanoic acid | lysosome | 3.1.1.13 | LIPA or CEL | -
MAR03566 | cholesterol-ester-docosa + H2O -> behenic acid + cholesterol + H+ | lysosome | 3.1.1.13 | LIPA or CEL | -
MAR03567 | cholesterol-ester-13-docose + H2O -> cholesterol + cis-erucic acid + H+ | lysosome | 3.1.1.13 | LIPA or CEL | -
MAR03568 | cholesterol-ester-11-docose + H2O -> cholesterol + cis-cetoleic acid + H+ | lysosome | 3.1.1.13 | LIPA or CEL | -
MAR03569 | cholesterol-ester-trico + H2O -> cholesterol + H+ + tricosanoic acid | lysosome | 3.1.1.13 | LIPA or CEL | -
MAR03570 | cholesterol-ester-tetraco + H2O -> cholesterol + H+ + lignocerate | lysosome | 3.1.1.13 | LIPA or CEL | -
MAR03571 | cholesterol-ester-15-tetra + H2O -> cholesterol + H+ + nervonic acid | lysosome | 3.1.1.13 | LIPA or CEL | -
MAR03572 | cholesterol-ester-hexacosa + H2O -> cerotic acid + cholesterol + H+ | lysosome | 3.1.1.13 | LIPA or CEL | -
MAR03573 | cholesterol-ester-hexecose + H2O -> cholesterol + H+ + ximenic acid | lysosome | 3.1.1.13 | LIPA or CEL | -
MAR03574 | cholesterol-ester-linolen + H2O -> cholesterol + H+ + linolenate | lysosome | 3.1.1.13 | LIPA or CEL | -
MAR03575 | cholesterol-ester-6,9,12,15-octa + H2O -> cholesterol + H+ + stearidonic acid | lysosome | 3.1.1.13 | LIPA or CEL | -
MAR03576 | cholesterol-ester-8,11,14,17-eico + H2O -> cholesterol + H+ + omega-3-arachidonic acid | lysosome | 3.1.1.13 | LIPA or CEL | -
MAR03577 | cholesterol-ester-5,8,11,14,17-eico + H2O -> cholesterol + EPA + H+ | lysosome | 3.1.1.13 | LIPA or CEL | -
MAR03578 | cholesterol-ester-7,10,13,16,19-docosa + H2O -> cholesterol + DPA + H+ | lysosome | 3.1.1.13 | LIPA or CEL | -
MAR03579 | cholesterol-ester-9,12,15,18,21-tetra + H2O -> (9Z,12Z,15Z,18Z,21Z)-TPA + cholesterol + H+ | lysosome | 3.1.1.13 | LIPA or CEL | -
MAR03580 | cholesterol-ester-6,9,12,15,18,21-tetra + H2O -> (6Z,9Z,12Z,15Z,18Z,21Z)-THA + cholesterol + H+ | lysosome | 3.1.1.13 | LIPA or CEL | -
MAR03581 | cholesterol-ester-4,7,10,13,16,19-doco + H2O -> cholesterol + DHA + H+ | lysosome | 3.1.1.13 | LIPA or CEL | -
MAR03582 | cholesterol-ester-11,14,17-eico + H2O -> (11Z,14Z,17Z)-eicosatrienoic acid + cholesterol + H+ | lysosome | 3.1.1.13 | LIPA or CEL | -
MAR03583 | cholesterol-ester-13,16,19-doco + H2O -> 13,16,19-docosatrienoic acid + cholesterol + H+ | lysosome | 3.1.1.13 | LIPA or CEL | -
MAR03584 | cholesterol-ester-10,13,16,19-docosa + H2O -> 10,13,16,19-docosatetraenoic acid + cholesterol + H+ | lysosome | 3.1.1.13 | LIPA or CEL | -
MAR03585 | cholesterol-ester-12,15,18,21-tetracosa + H2O -> 12,15,18,21-tetracosatetraenoic acid + cholesterol + H+ | lysosome | 3.1.1.13 | LIPA or CEL | -
MAR03586 | cholesterol-ester-lin + H2O -> cholesterol + H+ + linoleate | lysosome | 3.1.1.13 | LIPA or CEL | 11230747, 8112342
MAR03587 | cholesterol-ester-gamma-lin + H2O -> cholesterol + gamma-linolenate + H+ | lysosome | 3.1.1.13 | LIPA or CEL | -
MAR03588 | cholesterol-ester-dihomo-gamma + H2O -> cholesterol + dihomo-gamma-linolenate + H+ | lysosome | 3.1.1.13 | LIPA or CEL | -
MAR03589 | cholesterol-ester-arach + H2O -> arachidonate + cholesterol + H+ | lysosome | 3.1.1.13 | LIPA or CEL | 11230747, 8112342
MAR03590 | cholesterol-ester-7,10,13,16-docosa + H2O -> adrenic acid + cholesterol + H+ | lysosome | 3.1.1.13 | LIPA or CEL | -
MAR03591 | cholesterol-ester-9,12,15,18-tetraco + H2O -> (9Z,12Z,15Z,18Z)-TTA + cholesterol + H+ | lysosome | 3.1.1.13 | LIPA or CEL | -
MAR03592 | cholesterol-ester-6,9,12,15,18-tetraco + H2O -> (6Z,9Z,12Z,15Z,18Z)-TPA + cholesterol + H+ | lysosome | 3.1.1.13 | LIPA or CEL | -
MAR03593 | cholesterol-ester-4,7,10,13,16-docosa + H2O -> (4Z,7Z,10Z,13Z,16Z)-DPA + cholesterol + H+ | lysosome | 3.1.1.13 | LIPA or CEL | -
MAR03594 | cholesterol-ester-11,14-eicosa + H2O -> (11Z,14Z)-eicosadienoic acid + cholesterol + H+ | lysosome | 3.1.1.13 | LIPA or CEL | -
MAR03595 | cholesterol-ester-13,16-docosa + H2O -> (13Z,16Z)-docosadienoic acid + cholesterol + H+ | lysosome | 3.1.1.13 | LIPA or CEL | -
MAR03596 | cholesterol-ester-10,13,16-docosa + H2O -> 10,13,16-docosatriynoic acid + cholesterol + H+ | lysosome | 3.1.1.13 | LIPA or CEL | -
MAR03625 | cholesterol + lauroyl-CoA -> cholesterol-ester-laur + CoA | endoplasmic reticulum | 2.3.1.26 | SOAT1 or SOAT2 | -
MAR03684 | cholesterol-ester-laur + H2O -> cholesterol + H+ + lauric acid | endoplasmic reticulum | 3.1.1.13 | LIPA or CEL | - Closed in the default model.
MAR03626 | cholesterol + tridecanoyl-CoA -> cholesterol-ester-tridec + CoA | endoplasmic reticulum | 2.3.1.26 | SOAT1 or SOAT2 | -
MAR03685 | cholesterol-ester-tridec + H2O -> cholesterol + H+ + tridecylic acid | endoplasmic reticulum | 3.1.1.13 | LIPA or CEL | - Closed in the default model.
MAR03627 | cholesterol + myristoyl-CoA -> cholesterol-ester-myrist + CoA | endoplasmic reticulum | 2.3.1.26 | SOAT1 or SOAT2 | -
MAR03686 | cholesterol-ester-myrist + H2O -> cholesterol + H+ + myristic acid | endoplasmic reticulum | 3.1.1.13 | LIPA or CEL | - Closed in the default model.
MAR03628 | (9E)-tetradecenoyl-CoA + cholesterol -> cholesterol-ester-9-tetrade + CoA | endoplasmic reticulum | 2.3.1.26 | SOAT1 or SOAT2 | -
MAR03687 | cholesterol-ester-9-tetrade + H2O -> (9E)-tetradecenoic acid + cholesterol + H+ | endoplasmic reticulum | 3.1.1.13 | LIPA or CEL | - Closed in the default model.
MAR03629 | (7Z)-tetradecenoyl-CoA + cholesterol -> cholesterol-ester-7-tetrade + CoA | endoplasmic reticulum | 2.3.1.26 | SOAT1 or SOAT2 | -
MAR03688 | cholesterol-ester-7-tetrade + H2O -> (7Z)-tetradecenoic acid + cholesterol + H+ | endoplasmic reticulum | 3.1.1.13 | LIPA or CEL | - Closed in the default model.
MAR03630 | 5-tetradecenoyl-CoA + cholesterol -> cholesterol-ester-5-tetra + CoA | endoplasmic reticulum | 2.3.1.26 | SOAT1 or SOAT2 | -
MAR03689 | cholesterol-ester-5-tetra + H2O -> cholesterol + H+ + physeteric acid | endoplasmic reticulum | 3.1.1.13 | LIPA or CEL | - Closed in the default model.
MAR03631 | cholesterol + pentadecanoyl-CoA -> cholesterol-ester-penta + CoA | endoplasmic reticulum | 2.3.1.26 | SOAT1 or SOAT2 | -
MAR03690 | cholesterol-ester-penta + H2O -> cholesterol + H+ + pentadecylic acid | endoplasmic reticulum | 3.1.1.13 | LIPA or CEL | - Closed in the default model.
MAR03632 | cholesterol + palmitoyl-CoA -> cholesterol-ester-palm + CoA | endoplasmic reticulum | 2.3.1.26 | SOAT1 or SOAT2 | 2760547, 7822296, 9242919
MAR03691 | cholesterol-ester-palm + H2O -> cholesterol + H+ + palmitate | endoplasmic reticulum | 3.1.1.13 | LIPA or CEL | 11230747, 8112342 Closed in the default model.
MAR03633 | 7-hexadecenoyl-CoA + cholesterol -> cholesterol-ester-7-hexa + CoA | endoplasmic reticulum | 2.3.1.26 | SOAT1 or SOAT2 | -
MAR03692 | cholesterol-ester-7-hexa + H2O -> 7-palmitoleic acid + cholesterol + H+ | endoplasmic reticulum | 3.1.1.13 | LIPA or CEL | - Closed in the default model.
MAR03634 | cholesterol + palmitoleoyl-CoA -> cholesterol-ester-palmn + CoA | endoplasmic reticulum | 2.3.1.26 | SOAT1 or SOAT2 | 2760547, 7822296, 9242919
MAR03693 | cholesterol-ester-palmn + H2O -> cholesterol + H+ + palmitolate | endoplasmic reticulum | 3.1.1.13 | LIPA or CEL | 11230747, 8112342 Closed in the default model.
MAR03635 | cholesterol + heptadecanoyl-CoA -> cholesterol-ester-hepta + CoA | endoplasmic reticulum | 2.3.1.26 | SOAT1 or SOAT2 | -
MAR03694 | cholesterol-ester-hepta + H2O -> cholesterol + H+ + margaric acid | endoplasmic reticulum | 3.1.1.13 | LIPA or CEL | - Closed in the default model.
MAR03636 | (10Z)-heptadecenoyl-CoA + cholesterol -> cholesterol-ester-10-hepta + CoA | endoplasmic reticulum | 2.3.1.26 | SOAT1 or SOAT2 | -
MAR03695 | cholesterol-ester-10-hepta + H2O -> (10Z)-heptadecenoic acid + cholesterol + H+ | endoplasmic reticulum | 3.1.1.13 | LIPA or CEL | - Closed in the default model.
MAR03637 | 9-heptadecenoyl-CoA + cholesterol -> cholesterol-ester-9-heptade + CoA | endoplasmic reticulum | 2.3.1.26 | SOAT1 or SOAT2 | -
MAR03696 | cholesterol-ester-9-heptade + H2O -> 9-heptadecylenic acid + cholesterol + H+ | endoplasmic reticulum | 3.1.1.13 | LIPA or CEL | - Closed in the default model.
MAR03638 | cholesterol + stearoyl-CoA -> cholesterol-ester-stea + CoA | endoplasmic reticulum | 2.3.1.26 | SOAT1 or SOAT2 | 2760547, 7822296, 9242919
MAR03697 | cholesterol-ester-stea + H2O -> cholesterol + H+ + stearate | endoplasmic reticulum | 3.1.1.13 | LIPA or CEL | 11230747, 8112342 Closed in the default model.
MAR03639 | (13Z)-octadecenoyl-CoA + cholesterol -> cholesterol-ester-13-octade + CoA | endoplasmic reticulum | 2.3.1.26 | SOAT1 or SOAT2 | -
MAR03698 | cholesterol-ester-13-octade + H2O -> (13Z)-octadecenoic acid + cholesterol + H+ | endoplasmic reticulum | 3.1.1.13 | LIPA or CEL | - Closed in the default model.
MAR03640 | cholesterol + cis-vaccenoyl-CoA -> cholesterol-ester-cis-vac + CoA | endoplasmic reticulum | 2.3.1.26 | SOAT1 or SOAT2 | -
MAR03699 | cholesterol-ester-cis-vac + H2O -> cholesterol + cis-vaccenic acid + H+ | endoplasmic reticulum | 3.1.1.13 | LIPA or CEL | - Closed in the default model.
MAR03641 | cholesterol + oleoyl-CoA -> cholesterol-ester-ol + CoA | endoplasmic reticulum | 2.3.1.26 | SOAT1 or SOAT2 | 2760547, 7822296, 9242919
MAR03700 | cholesterol-ester-ol + H2O -> cholesterol + H+ + oleate | endoplasmic reticulum | 3.1.1.13 | LIPA or CEL | 11230747, 8112342 Closed in the default model.
MAR03642 | (9E)-octadecenoyl-CoA + cholesterol -> cholesterol-ester-9-octa + CoA | endoplasmic reticulum | 2.3.1.26 | SOAT1 or SOAT2 | -
MAR03701 | cholesterol-ester-9-octa + H2O -> cholesterol + elaidate + H+ | endoplasmic reticulum | 3.1.1.13 | LIPA or CEL | - Closed in the default model.
MAR03643 | (7Z)-octadecenoyl-CoA + cholesterol -> cholesterol-ester-7-octade + CoA | endoplasmic reticulum | 2.3.1.26 | SOAT1 or SOAT2 | -
MAR03644 | (6Z,9Z)-octadecadienoyl-CoA + cholesterol -> cholesterol-ester-6,9-octa + CoA | endoplasmic reticulum | 2.3.1.26 | SOAT1 or SOAT2 | -
MAR03703 | cholesterol-ester-6,9-octa + H2O -> (6Z,9Z)-octadecadienoic acid + cholesterol + H+ | endoplasmic reticulum | 3.1.1.13 | LIPA or CEL | - Closed in the default model.
MAR03645 | cholesterol + nonadecanoyl-CoA -> cholesterol-ester-nanode + CoA | endoplasmic reticulum | 2.3.1.26 | SOAT1 or SOAT2 | -
MAR03704 | cholesterol-ester-nanode + H2O -> cholesterol + H+ + nonadecylic acid | endoplasmic reticulum | 3.1.1.13 | LIPA or CEL | - Closed in the default model.
MAR03646 | cholesterol + eicosanoyl-CoA -> cholesterol-ester-eico + CoA | endoplasmic reticulum | 2.3.1.26 | SOAT1 or SOAT2 | -
MAR03705 | cholesterol-ester-eico + H2O -> cholesterol + eicosanoate + H+ | endoplasmic reticulum | 3.1.1.13 | LIPA or CEL | - Closed in the default model.
MAR03647 | (13Z)-eicosenoyl-CoA + cholesterol -> cholesterol-ester-13-eicose + CoA | endoplasmic reticulum | 2.3.1.26 | SOAT1 or SOAT2 | -
MAR03706 | cholesterol-ester-13-eicose + H2O -> (13Z)-eicosenoic acid + cholesterol + H+ | endoplasmic reticulum | 3.1.1.13 | LIPA or CEL | - Closed in the default model.
MAR03648 | (11Z)-eicosenoyl-CoA + cholesterol -> cholesterol-ester-11-eico + CoA | endoplasmic reticulum | 2.3.1.26 | SOAT1 or SOAT2 | -
MAR03707 | cholesterol-ester-11-eico + H2O -> cholesterol + cis-gondoic acid + H+ | endoplasmic reticulum | 3.1.1.13 | LIPA or CEL | - Closed in the default model.
MAR03649 | 9-eicosenoyl-CoA + cholesterol -> cholesterol-ester-9-eicose + CoA | endoplasmic reticulum | 2.3.1.26 | SOAT1 or SOAT2 | -
MAR03708 | cholesterol-ester-9-eicose + H2O -> 9-eicosenoic acid + cholesterol + H+ | endoplasmic reticulum | 3.1.1.13 | LIPA or CEL | - Closed in the default model.
MAR03650 | (8Z,11Z)-eicosadienoyl-CoA + cholesterol -> cholesterol-ester-8,11-eico + CoA | endoplasmic reticulum | 2.3.1.26 | SOAT1 or SOAT2 | -
MAR03709 | cholesterol-ester-8,11-eico + H2O -> 8,11-eicosadienoic acid + cholesterol + H+ | endoplasmic reticulum | 3.1.1.13 | LIPA or CEL | - Closed in the default model.
MAR03651 | (5Z,8Z,11Z)-eicosatrienoyl-CoA + cholesterol -> cholesterol-ester-5,8,11-eico + CoA | endoplasmic reticulum | 2.3.1.26 | SOAT1 or SOAT2 | -
MAR03710 | cholesterol-ester-5,8,11-eico + H2O -> cholesterol + H+ + mead acid | endoplasmic reticulum | 3.1.1.13 | LIPA or CEL | - Closed in the default model.
MAR03652 | cholesterol + heneicosanoyl-CoA -> cholesterol-ester-heneico + CoA | endoplasmic reticulum | 2.3.1.26 | SOAT1 or SOAT2 | -
MAR03711 | cholesterol-ester-heneico + H2O -> cholesterol + H+ + henicosanoic acid | endoplasmic reticulum | 3.1.1.13 | LIPA or CEL | - Closed in the default model.
MAR03653 | cholesterol + docosanoyl-CoA -> cholesterol-ester-docosa + CoA | endoplasmic reticulum | 2.3.1.26 | SOAT1 or SOAT2 | -
MAR03712 | cholesterol-ester-docosa + H2O -> behenic acid + cholesterol + H+ | endoplasmic reticulum | 3.1.1.13 | LIPA or CEL | - Closed in the default model.
MAR03654 | (13Z)-docosenoyl-CoA + cholesterol -> cholesterol-ester-13-docose + CoA | endoplasmic reticulum | 2.3.1.26 | SOAT1 or SOAT2 | -
MAR03713 | cholesterol-ester-13-docose + H2O -> cholesterol + cis-erucic acid + H+ | endoplasmic reticulum | 3.1.1.13 | LIPA or CEL | - Closed in the default model.
MAR03655 | (11Z)-docosenoyl-CoA + cholesterol -> cholesterol-ester-11-docose + CoA | endoplasmic reticulum | 2.3.1.26 | SOAT1 or SOAT2 | -
MAR03714 | cholesterol-ester-11-docose + H2O -> cholesterol + cis-cetoleic acid + H+ | endoplasmic reticulum | 3.1.1.13 | LIPA or CEL | - Closed in the default model.
MAR03656 | cholesterol + tricosanoyl-CoA -> cholesterol-ester-trico + CoA | endoplasmic reticulum | 2.3.1.26 | SOAT1 or SOAT2 | -
MAR03715 | cholesterol-ester-trico + H2O -> cholesterol + H+ + tricosanoic acid | endoplasmic reticulum | 3.1.1.13 | LIPA or CEL | - Closed in the default model.
MAR03657 | cholesterol + tetracosanoyl-CoA -> cholesterol-ester-tetraco + CoA | endoplasmic reticulum | 2.3.1.26 | SOAT1 or SOAT2 | -
MAR03716 | cholesterol-ester-tetraco + H2O -> cholesterol + H+ + lignocerate | endoplasmic reticulum | 3.1.1.13 | LIPA or CEL | - Closed in the default model.
MAR03658 | (15Z)-tetracosenoyl-CoA + cholesterol -> cholesterol-ester-15-tetra + CoA | endoplasmic reticulum | 2.3.1.26 | SOAT1 or SOAT2 | -
MAR03717 | cholesterol-ester-15-tetra + H2O -> cholesterol + H+ + nervonic acid | endoplasmic reticulum | 3.1.1.13 | LIPA or CEL | - Closed in the default model.
MAR03659 | cholesterol + hexacosanoyl-CoA -> cholesterol-ester-hexacosa + CoA | endoplasmic reticulum | 2.3.1.26 | SOAT1 or SOAT2 | -
MAR03718 | cholesterol-ester-hexacosa + H2O -> cerotic acid + cholesterol + H+ | endoplasmic reticulum | 3.1.1.13 | LIPA or CEL | - Closed in the default model.
MAR03660 | cholesterol + hexacosenoyl-CoA -> cholesterol-ester-hexecose + CoA | endoplasmic reticulum | 2.3.1.26 | SOAT1 or SOAT2 | -
MAR03719 | cholesterol-ester-hexecose + H2O -> cholesterol + H+ + ximenic acid | endoplasmic reticulum | 3.1.1.13 | LIPA or CEL | - Closed in the default model.
MAR03661 | cholesterol + linolenoyl-CoA -> cholesterol-ester-linolen + CoA | endoplasmic reticulum | 2.3.1.26 | SOAT1 or SOAT2 | 2760547, 7822296, 9242919
MAR03720 | cholesterol-ester-linolen + H2O -> cholesterol + H+ + linolenate | endoplasmic reticulum | 3.1.1.13 | LIPA or CEL | 11230747, 8112342 Closed in the default model.
MAR03662 | (6Z,9Z,12Z,15Z)-octadecatetraenoyl-CoA + cholesterol -> cholesterol-ester-6,9,12,15-octa + CoA | endoplasmic reticulum | 2.3.1.26 | SOAT1 or SOAT2 | -
MAR03721 | cholesterol-ester-6,9,12,15-octa + H2O -> cholesterol + H+ + stearidonic acid | endoplasmic reticulum | 3.1.1.13 | LIPA or CEL | - Closed in the default model.
MAR03663 | (8Z,11Z,14Z,17Z)-eicosatetraenoyl-CoA + cholesterol -> cholesterol-ester-8,11,14,17-eico + CoA | endoplasmic reticulum | 2.3.1.26 | SOAT1 or SOAT2 | -
MAR03722 | cholesterol-ester-8,11,14,17-eico + H2O -> cholesterol + H+ + omega-3-arachidonic acid | endoplasmic reticulum | 3.1.1.13 | LIPA or CEL | - Closed in the default model.
MAR03664 | (5Z,8Z,11Z,14Z,17Z)-eicosapentaenoyl-CoA + cholesterol -> cholesterol-ester-5,8,11,14,17-eico + CoA | endoplasmic reticulum | 2.3.1.26 | SOAT1 or SOAT2 | -
MAR03723 | cholesterol-ester-5,8,11,14,17-eico + H2O -> cholesterol + EPA + H+ | endoplasmic reticulum | 3.1.1.13 | LIPA or CEL | - Closed in the default model.
MAR03665 | (7Z,10Z,13Z,16Z,19Z)-docosapentaenoyl-CoA + cholesterol -> cholesterol-ester-7,10,13,16,19-docosa + CoA | endoplasmic reticulum | 2.3.1.26 | SOAT1 or SOAT2 | -
MAR03724 | cholesterol-ester-7,10,13,16,19-docosa + H2O -> cholesterol + DPA + H+ | endoplasmic reticulum | 3.1.1.13 | LIPA or CEL | - Closed in the default model.
MAR03666 | (9Z,12Z,15Z,18Z,21Z)-tetracosapentaenoyl-CoA + cholesterol -> cholesterol-ester-9,12,15,18,21-tetra + CoA | endoplasmic reticulum | 2.3.1.26 | SOAT1 or SOAT2 | -
MAR03725 | cholesterol-ester-9,12,15,18,21-tetra + H2O -> (9Z,12Z,15Z,18Z,21Z)-TPA + cholesterol + H+ | endoplasmic reticulum | 3.1.1.13 | LIPA or CEL | - Closed in the default model.
MAR03667 | (6Z,9Z,12Z,15Z,18Z,21Z)-tetracosahexaenoyl-CoA + cholesterol -> cholesterol-ester-6,9,12,15,18,21-tetra + CoA | endoplasmic reticulum | 2.3.1.26 | SOAT1 or SOAT2 | -
MAR03726 | cholesterol-ester-6,9,12,15,18,21-tetra + H2O -> (6Z,9Z,12Z,15Z,18Z,21Z)-THA + cholesterol + H+ | endoplasmic reticulum | 3.1.1.13 | LIPA or CEL | - Closed in the default model.
MAR03668 | (4Z,7Z,10Z,13Z,16Z,19Z)-docosahexaenoyl-CoA + cholesterol -> cholesterol-ester-4,7,10,13,16,19-doco + CoA | endoplasmic reticulum | 2.3.1.26 | SOAT1 or SOAT2 | -
MAR03727 | cholesterol-ester-4,7,10,13,16,19-doco + H2O -> cholesterol + DHA + H+ | endoplasmic reticulum | 3.1.1.13 | LIPA or CEL | - Closed in the default model.
MAR03669 | (11Z,14Z,17Z)-eicosatrienoyl-CoA + cholesterol -> cholesterol-ester-11,14,17-eico + CoA | endoplasmic reticulum | 2.3.1.26 | SOAT1 or SOAT2 | -
MAR03728 | cholesterol-ester-11,14,17-eico + H2O -> (11Z,14Z,17Z)-eicosatrienoic acid + cholesterol + H+ | endoplasmic reticulum | 3.1.1.13 | LIPA or CEL | - Closed in the default model.
MAR03670 | 13,16,19-docosatrienoyl-CoA + cholesterol -> cholesterol-ester-13,16,19-doco + CoA | endoplasmic reticulum | 2.3.1.26 | SOAT1 or SOAT2 | -
MAR03729 | cholesterol-ester-13,16,19-doco + H2O -> 13,16,19-docosatrienoic acid + cholesterol + H+ | endoplasmic reticulum | 3.1.1.13 | LIPA or CEL | - Closed in the default model.
MAR03671 | 10,13,16,19-docosatetraenoyl-CoA + cholesterol -> cholesterol-ester-10,13,16,19-docosa + CoA | endoplasmic reticulum | 2.3.1.26 | SOAT1 or SOAT2 | -
MAR03672 | 12,15,18,21-tetracosatetraenoyl-CoA + cholesterol -> cholesterol-ester-12,15,18,21-tetracosa + CoA | endoplasmic reticulum | 2.3.1.26 | SOAT1 or SOAT2 | -
MAR03673 | cholesterol + linoleoyl-CoA -> cholesterol-ester-lin + CoA | endoplasmic reticulum | 2.3.1.26 | SOAT1 or SOAT2 | 2760547, 7822296, 9242919
MAR03732 | cholesterol-ester-lin + H2O -> cholesterol + H+ + linoleate | endoplasmic reticulum | 3.1.1.13 | LIPA or CEL | 11230747, 8112342 Closed in the default model.
MAR03674 | cholesterol + gamma-linolenoyl-CoA -> cholesterol-ester-gamma-lin + CoA | endoplasmic reticulum | 2.3.1.26 | SOAT1 or SOAT2 | 2760547, 7822296, 9242919
MAR03733 | cholesterol-ester-gamma-lin + H2O -> cholesterol + gamma-linolenate + H+ | endoplasmic reticulum | 3.1.1.13 | LIPA or CEL | 11230747, 8112342 Closed in the default model.
MAR03675 | cholesterol + dihomo-gamma-linolenoyl-CoA -> cholesterol-ester-dihomo-gamma + CoA | endoplasmic reticulum | 2.3.1.26 | SOAT1 or SOAT2 | -
MAR03734 | cholesterol-ester-dihomo-gamma + H2O -> cholesterol + dihomo-gamma-linolenate + H+ | endoplasmic reticulum | 3.1.1.13 | LIPA or CEL | - Closed in the default model.
MAR03676 | arachidonyl-CoA + cholesterol -> cholesterol-ester-arach + CoA | endoplasmic reticulum | 2.3.1.26 | SOAT1 or SOAT2 | 2760547, 7822296, 9242919
MAR03735 | cholesterol-ester-arach + H2O -> arachidonate + cholesterol + H+ | endoplasmic reticulum | 3.1.1.13 | LIPA or CEL | 11230747, 8112342 Closed in the default model.
MAR03677 | (7Z,10Z,13Z,16Z)-docosatetraenoyl-CoA + cholesterol -> cholesterol-ester-7,10,13,16-docosa + CoA | endoplasmic reticulum | 2.3.1.26 | SOAT1 or SOAT2 | -
MAR03736 | cholesterol-ester-7,10,13,16-docosa + H2O -> adrenic acid + cholesterol + H+ | endoplasmic reticulum | 3.1.1.13 | LIPA or CEL | - Closed in the default model.
MAR03678 | (9Z,12Z,15Z,18Z)-tetracosatetraenoyl-CoA + cholesterol -> cholesterol-ester-9,12,15,18-tetraco + CoA | endoplasmic reticulum | 2.3.1.26 | SOAT1 or SOAT2 | -
MAR03737 | cholesterol-ester-9,12,15,18-tetraco + H2O -> (9Z,12Z,15Z,18Z)-TTA + cholesterol + H+ | endoplasmic reticulum | 3.1.1.13 | LIPA or CEL | - Closed in the default model.
MAR03679 | (6Z,9Z,12Z,15Z,18Z)-tetracosapentaenoyl-CoA + cholesterol -> cholesterol-ester-6,9,12,15,18-tetraco + CoA | endoplasmic reticulum | 2.3.1.26 | SOAT1 or SOAT2 | -
MAR03738 | cholesterol-ester-6,9,12,15,18-tetraco + H2O -> (6Z,9Z,12Z,15Z,18Z)-TPA + cholesterol + H+ | endoplasmic reticulum | 3.1.1.13 | LIPA or CEL | - Closed in the default model.
MAR03680 | (4Z,7Z,10Z,13Z,16Z)-docosapentaenoyl-CoA + cholesterol -> cholesterol-ester-4,7,10,13,16-docosa + CoA | endoplasmic reticulum | 2.3.1.26 | SOAT1 or SOAT2 | -
MAR03739 | cholesterol-ester-4,7,10,13,16-docosa + H2O -> (4Z,7Z,10Z,13Z,16Z)-DPA + cholesterol + H+ | endoplasmic reticulum | 3.1.1.13 | LIPA or CEL | - Closed in the default model.
MAR03681 | (11Z,14Z)-eicosadienoyl-CoA + cholesterol -> cholesterol-ester-11,14-eicosa + CoA | endoplasmic reticulum | 2.3.1.26 | SOAT1 or SOAT2 | -
MAR03740 | cholesterol-ester-11,14-eicosa + H2O -> (11Z,14Z)-eicosadienoic acid + cholesterol + H+ | endoplasmic reticulum | 3.1.1.13 | LIPA or CEL | - Closed in the default model.
MAR03682 | (13Z,16Z)-docosadienoyl-CoA + cholesterol -> cholesterol-ester-13,16-docosa + CoA | endoplasmic reticulum | 2.3.1.26 | SOAT1 or SOAT2 | -
MAR03741 | cholesterol-ester-13,16-docosa + H2O -> (13Z,16Z)-docosadienoic acid + cholesterol + H+ | endoplasmic reticulum | 3.1.1.13 | LIPA or CEL | - Closed in the default model.
MAR03683 | 10,13,16-docosatrienoyl-CoA + cholesterol -> cholesterol-ester-10,13,16-docosa + CoA | endoplasmic reticulum | 2.3.1.26 | SOAT1 or SOAT2 | -